Pathway: Chloroalkane and chloroalkene degradation - Pseudomonas aeruginosa PA1R
KEGG pathway paer00625
Organism: Pseudomonas aeruginosa PA1R (Prokaryotes > Bacteria > other Gammaproteobacteria > Pseudomonas)
Genes are placed on KEGG's reference pathway by orthology. The organism may not use every step.
Class: Metabolism > Xenobiotics biodegradation and metabolism

## Reactions
Formaldehyde => Formate. Formaldehyde + NAD+ + H2O <=> Formate + NADH + H+ (R00604, EC 1.2.1.46). Catalysed by glutathione-independent formaldehyde dehydrogenase: PA1R_gp3354.
Chloroacetaldehyde => Chloroacetic acid. Chloroacetaldehyde + NAD+ + H2O <=> Chloroacetic acid + NADH + H+ (R05286, EC 1.2.1.3). Catalysed by aldehyde dehydrogenase (NAD+): PA1R_gp2821.
Chloroacetic acid => Glycolate. Chloroacetic acid + H2O <=> Glycolate + Hydrochloric acid (R05287, EC 3.8.1.2). Catalysed by 2-haloacid dehalogenase: PA1R_gp4304.
trans-3-Chloro-2-propene-1-ol => trans-3-Chloroallyl aldehyde. trans-3-Chloro-2-propene-1-ol + NAD+ <=> trans-3-Chloroallyl aldehyde + NADH + H+ (R05233, EC 1.1.1.1). Catalysed by S-(hydroxymethyl)glutathione dehydrogenase / alcohol dehydrogenase: PA1R_gp1447; alcohol dehydrogenase, propanol-preferring: PA1R_gp3361.
trans-3-Chloroallyl aldehyde => trans-3-Chloroacrylic acid. trans-3-Chloroallyl aldehyde + H2O <=> trans-3-Chloroacrylic acid + 2 H+ (R05237, EC 1.2.1.3). Catalysed by aldehyde dehydrogenase (NAD+): PA1R_gp2821.
cis-3-Chloro-2-propene-1-ol => cis-3-Chloroallyl aldehyde. cis-3-Chloro-2-propene-1-ol + NAD+ <=> cis-3-Chloroallyl aldehyde + NADH + H+ (R05234, EC 1.1.1.1). Catalysed by S-(hydroxymethyl)glutathione dehydrogenase / alcohol dehydrogenase: PA1R_gp1447; alcohol dehydrogenase, propanol-preferring: PA1R_gp3361.
cis-3-Chloroallyl aldehyde => cis-3-Chloroacrylic acid. cis-3-Chloroallyl aldehyde + H2O <=> cis-3-Chloroacrylic acid + 2 H+ (R05238, EC 1.2.1.3). Catalysed by aldehyde dehydrogenase (NAD+): PA1R_gp2821.
